Organism: Bos taurus
Category: Metabolic

## Summary
A triglyceride (TG, triacylglycerol, TAG, or triacylglyceride) is an ester derived from glycerol and three fatty acids. Triglycerides are the main constituents of body fat in humans and other animals, as well as vegetable fat. They are also present in the blood to enable the bidirectional transference of adipose fat and blood glucose from the liver, and are a major component of human skin oils (Wikipedia). De novo biosynthesis of triglycerides is also known as the phosphatidic acid pathway, and it is mainly associated with the liver and adipose tissue. All membrane-localized enzymes are coloured dark green in the image. First, dihydroxyacetone phosphate (or glycerone phosphate) from glycolysis is used by the cytosolic enzyme glycerol-3-phosphate dehydrogenase [NAD(+)] to synthesize sn-glycerol 3-phosphate. Second, the mitochondrial outer membrane enzyme glycerol-3-phosphate acyltransferase esterifies an acyl-group to the sn-1 position of sn-glycerol 3-phosphate to form 1-acyl-sn-glycerol 3-phosphate (lysophosphatidic acid or LPA). The next three steps are localized to the endoplasmic reticulum membrane. The enzyme 1-acyl-sn-glycerol-3-phosphate acyltransferase converts LPA into phosphatidic acid (1,2-diacyl-sn-glycerol 3-phosphate) by esterifying an acyl-group to the sn-2 position of the glycerol backbone. Next, magnesium-dependent phosphatidate phosphatase catalyzes the conversion of phosphatidic acid into diacylglycerol. Last, the enzyme diacylglycerol O-acyltransferase synthesizes triacylglycerol from diacylglycerol and a fatty acyl-CoA.

## Steps
1. NADH + Dihydroxyacetone phosphate + Hydrogen Ion => NAD + Glycerol 3-phosphate; enzyme: Glycerol-3-phosphate dehydrogenase [NAD(+)], cytoplasmic (GPD1)
2. Isotetracosanoyl-CoA + Glycerol 3-phosphate => Coenzyme A + LPA(i-24:0/0:0); enzyme: Dihydroxyacetone phosphate acyltransferase (GNPAT)
3. Transport: LPA(i-24:0/0:0) [Mitochondrial Outer Membrane] => LPA(i-24:0/0:0) [Endoplasmic Reticulum Membrane]
4. Palmityl-CoA + LPA(i-24:0/0:0) => Coenzyme A + PA(i-24:0/16:0); enzyme: 1-acyl-sn-glycerol-3-phosphate acyltransferase alpha (AGPAT1)
5. PA(i-24:0/16:0) + Water => DG(i-24:0/16:0/0:0) + Phosphate; enzyme: Lipin 1 (LPIN1)
6. Palmityl-CoA + DG(i-24:0/16:0/0:0) => Coenzyme A + TG(i-24:0/16:0/16:0); enzyme: Diacylglycerol O-acyltransferase 1 (DGAT1)

## Linked pathways
Glycolysis via Dihydroxyacetone phosphate

## Proteins
Glycerol-3-phosphate dehydrogenase [NAD(+)], cytoplasmic (GPD1, Q5EA88); Dihydroxyacetone phosphate acyltransferase (GNPAT, A4IF87); Lipin 1 (LPIN1, E1BPE8); Diacylglycerol O-acyltransferase 1 (DGAT1, Q8MK44); 1-acyl-sn-glycerol-3-phosphate acyltransferase alpha (AGPAT1, Q95JH2)

## Metabolites
Coenzyme A; DG(i-24:0/16:0/0:0); Dihydroxyacetone phosphate; Glycerol 3-phosphate; Hydrogen Ion; Isotetracosanoyl-CoA; LPA(i-24:0/0:0); NAD; NADH; PA(i-24:0/16:0); Palmityl-CoA; Phosphate; TG(i-24:0/16:0/16:0); Water

Pathway: De Novo Triacylglycerol Biosynthesis TG(i-24:0/16:0/16:0) (SMP0111738, PW112781)